Nicotinate and nicotinamide metabolism in an organism or community that the file does not name
Subsystem of plastidial_model_duplicated_restricted_media_noATP_UB_5_21d_sbicolor_thylakoid (samseaver/omic_amn_mm), a genome-scale metabolic model of an organism or community that the file does not name. It holds 6 reactions.
The model file names no subsystems; reactions are grouped by the subsystem or pathway that their identifiers have in BiGG, VMH, KEGG or MetaCyc, so a group may be only a fragment of its pathway.

1. NAD+ phosphohydrolase, EC 3.6.1.22, 3.6.1.9
   H2O + NAD -> AMP + Nicotinamide ribonucleotide + 2 H+  (d0)

2. ATP:NAD+ 2'-phosphotransferase, EC 2.7.1.23
   ATP + NAD -> NADP + ADP + H+  (d0)

3. L-aspartate oxidase, EC 1.4.3.16
   O2 + L-Aspartate -> Iminoaspartate + H2O2  (d0)

4. quinolinate synthase, EC 2.5.1.72
   Glycerone-phosphate + Iminoaspartate -> 2 H2O + Phosphate + H+ + Quinolinate  (d0)

5. Nicotinate-nucleotide:pyrophosphate phosphoribosyltransferase, EC 2.4.2.19
   Quinolinate + H+ + PRPP -> Nicotinate ribonucleotide + CO2 + PPi  (d0)

6. ATP:NAD+ 2'-phosphotransferase, EC 2.7.1.23
   NADP + ADP + H+ -> ATP + NAD  (d0)